Organism: Saccharomyces cerevisiae
Category: Metabolite Pathway / Metabolic

Description:
The biosynthesis of cardiolipin (CL) begins in the endoplasmic reticulum. Glycerone phosphate interacts with an NADPH resulting in the release of NADP and glycerol 3-phosphate. Glycerol 3-phosphate reacts with glycerol-3-phosphate O-acyltransferase resulting in the release of 1-acyl-sn-glycerol 3-phosphate (lysophosphatidic acid or LysoPA). The resulting compound reacts with an acyl-CoA via lysophosphatidate acyltransferase, resulting in the release of a phosphatidic acid (PA or 1,2-diacyl-sn-glycerol 3-phosphate). Phosphatidic acid is transported to the mitochondrial outer membrane. Once in, it gets transported into the mitochondrial inner membrane. The phosphatidic acid reacts with cytidine triphosphate through a phosphatidate cytidyltransferase resulting in the release of a CDP-diacylglycerol (CDP-DG). The resulting compound reacts with a glycerol 3-phosphate through a CDP-diacylglycerol-glycerol-3-phosphate 3-phosphatidyltransferase resulting in the release of cytidine monophosphate and phosphatidylglycerophosphate (PGP). PGP reacts with phosphatidylglycerophosphatase GEP4 resulting in the release of phosphatidylglycerol (PG). PG reacts with a CDP-DG through a cardiolipin synthase resulting in the release of CL and cytidine monophosphate. Cardiolipin remodelling begins with the removal of an acyl chain to form 1-monolysocardiolipin (1-MLCL) via the lipase Cld1p. This is followed by the enzyme Taz1p transferring an acyl chain from a phospholipid (e.g. phosphatidylcholine) to reform cardiolipin.

Proteins:
Glycerol-3-phosphate O-acyltransferase 2 (GPT2, P36148); Glycerol-3-phosphate O-acyltransferase 1 (SCT1, P32784); acyl-CoA:lyso-phospholipid acyltransferase (ALE1, Q08548); Probable 1-acyl-sn-glycerol-3-phosphate acyltransferase (SLC1, P33333); Lipase 4 (TGL4, P36165); Lysophosphatidic acid:oleoyl-CoA acyltransferase 1 (LOA1, Q06508); Lipase 5 (TGL5, Q12043); CDP-diacylglycerol--glycerol-3-phosphate 3-phosphatidyltransferase (PGS1, P25578); Phosphatidate cytidylyltransferase, mitochondrial (TAM41, P53230); Phosphatidylglycerophosphatase GEP4, mitochondrial (GEP4, P38812); Protein UPS1, mitochondrial (UPS1, Q05776); Mitochondrial distribution and morphology protein 34 (MDM34, P53083); Phosphatidate cytidylyltransferase (CDS1, P38221); Mitochondrial distribution and morphology protein 35 (MDM35, O60200); Maintenance of mitochondrial morphology protein 1 (MMM1, P41800); Mitochondrial distribution and morphology protein 10 (MDM10, P18409); Mitochondrial distribution and morphology protein 12 (MDM12, Q92328); Cardiolipin synthase (CMP-forming) (CRD1, Q07560); lipase Cldp1 (CENPK1137D_3078, N1P9W4); transacylase Taz1p (CENPK1137D_1833, N1NWI7)

Metabolites:
(2E)-Hexadecenoyl-CoA; 1-MLCL(0:0/16:0/16:0/16:0); 1-palmitoylglycerol 3-phosphate; 2-MLCL(16:0/16:0/16:0/0:0); CDP-DG(10:0/14:1(11Z)); CDP-DG(15:1(9Z)/25:1(9Z)); CL(10:0/14:1(11Z)/15:1(9Z)/25:1(9Z)); Coenzyme A; Cytidine monophosphate; Cytidine triphosphate; Glycerol 3-phosphate; Glycerone phosphate; Hydrogen Ion; NADP; NADPH; PA(10:0/14:1(11Z)); PG(16:0/16:0); PGP(16:0/16:0); Palmityl-CoA; Phosphate; Pyrophosphate; Water

Reactions and transport:
1. Hydrogen Ion + Glycerone phosphate + NADPH => NADP + Glycerol 3-phosphate
2. (2E)-Hexadecenoyl-CoA + Glycerol 3-phosphate => Coenzyme A + 1-palmitoylglycerol 3-phosphate; enzyme: Glycerol-3-phosphate O-acyltransferase (GPT2, SCT1)
3. Palmityl-CoA + 1-palmitoylglycerol 3-phosphate => Coenzyme A + PA(10:0/14:1(11Z)); enzyme: oleoyl-CoA: lysophosphatidate acyltransferase (LOA1, ALE1, TGL4, SLC1, TGL5)
4. Transport: PA(10:0/14:1(11Z)) [Endoplasmic Reticulum] => PA(10:0/14:1(11Z)) [Mitochondrial Outer Membrane]; transporter: ERMES COMPLEX (MMM1, MDM12, MDM10, MDM34)
5. Transport: PA(10:0/14:1(11Z)) [Mitochondrial Outer Membrane] => PA(10:0/14:1(11Z)) [Inner Membrane]; transporter: Ups1/Mdm35p heterodimer (UPS1, MDM35)
6. Cytidine triphosphate + Hydrogen Ion + PA(10:0/14:1(11Z)) => CDP-DG(10:0/14:1(11Z)) + Pyrophosphate; enzyme: Phosphatidate cytidylyltransferase (CDS1, TAM41); EC 2.7.7.41
7. CDP-DG(10:0/14:1(11Z)) + Glycerol 3-phosphate => Cytidine monophosphate + PGP(16:0/16:0) + Hydrogen Ion; enzyme: CDP-diacylglycerol--glycerol-3-phosphate 3-phosphatidyltransferase (PGS1); EC 2.7.8.5
8. Water + PGP(16:0/16:0) => PG(16:0/16:0) + Phosphate; enzyme: Phosphatidylglycerophosphatase GEP4, mitochondrial (GEP4); EC 3.1.3.27
9. PG(16:0/16:0) + CDP-DG(15:1(9Z)/25:1(9Z)) => Cytidine monophosphate + Hydrogen Ion + CL(10:0/14:1(11Z)/15:1(9Z)/25:1(9Z)); enzyme: Cardiolipin synthase (CMP-forming) (CRD1); EC 2.7.8.41
10. CL(10:0/14:1(11Z)/15:1(9Z)/25:1(9Z)) => CL(10:0/14:1(11Z)/15:1(9Z)/25:1(9Z)) (the change is not specified)
11. CL(10:0/14:1(11Z)/15:1(9Z)/25:1(9Z)) => 1-MLCL(0:0/16:0/16:0/16:0); enzyme: lipase Cldp1 (CENPK1137D_3078)
12. 1-MLCL(0:0/16:0/16:0/16:0) => 2-MLCL(16:0/16:0/16:0/0:0)
13. 2-MLCL(16:0/16:0/16:0/0:0) => 2-MLCL(16:0/16:0/16:0/0:0) (the change is not specified)
14. 2-MLCL(16:0/16:0/16:0/0:0) => CL(10:0/14:1(11Z)/15:1(9Z)/25:1(9Z)); enzyme: transacylase Taz1p (CENPK1137D_1833)

References:
PMID 8196651, PMID 7961476, PMID 15210723, PMID 7476212, PMID 8789261, PMID 9169874, PMID 11544256, PMID 8196765, PMID 24374639, PMID 7608137, PMID 1332308, PMID 8972579, PMID 8203164

Pathway: Cardiolipin Biosynthesis CL(10:0/14:1(11Z)/15:1(9Z)/25:1(9Z)) (SMP0003521, PW004319)